Citrate cycle (TCA cycle) in Marinobacter adhaerens HP15
Subsystem of KBase model GCF_000166295.1, a genome-scale metabolic model of Marinobacter adhaerens HP15. It holds 10 reactions and 11 genes.
The model file names no subsystems; reactions are grouped by the subsystem or pathway that their identifiers have in BiGG, VMH, KEGG or MetaCyc, so a group may be only a fragment of its pathway.

reaction | equation | compartment | EC | gene rule | PMID
Succinate:CoA ligase (ADP-forming) | ATP + CoA + Succinate <=> ADP + Phosphate + Succinyl-CoA | cytosol | 6.2.1.5 | HP15_RS07655 and HP15_RS07660 | -
succinyl-CoA:enzyme N6-(dihydrolipoyl)lysine S-succinyltransferase | Succinyl-CoA + Dihydrolipoamide <=> CoA + S-Succinyldihydrolipoamide | cytosol | 2.3.1.61 | HP15_RS07645 | -
3-Carboxy-1-hydroxypropyl-ThPP:lipoamde | Lipoamide + 3-Carboxy-1-hydroxypropyl-ThPP <=> TPP + S-Succinyldihydrolipoamide | cytosol | 1.2.4.2 | HP15_RS07640 | -
2-Oxoglutarate:Thiamin diphosphate 2-oxidoreductase(decarboxylating | 2-Oxoglutarate + TPP + H+ => CO2 + 3-Carboxy-1-hydroxypropyl-ThPP | cytosol | 1.2.4.2 | HP15_RS07640 | -
(S)-malate hydro-lyase (fumarate-forming) | L-Malate <=> H2O + Fumarate | cytosol | 4.2.1.2 | HP15_RS05705 or HP15_RS15545 | -
Isocitrate:NADP+ oxidoreductase (decarboxylating) | NADP + Isocitrate <=> NADPH + H+ + Oxalosuccinate | cytosol | 1.1.1.42 | HP15_RS08195 and HP15_RS18785 | -
oxalosuccinate carboxy-lyase (2-oxoglutarate-forming) | H+ + Oxalosuccinate => CO2 + 2-Oxoglutarate | cytosol | 1.1.1.42, 4.1.1.- | HP15_RS08195 and HP15_RS18785 | -
isocitrate hydro-lyase (cis-aconitate-forming) | Isocitrate <=> H2O + cis-Aconitate | cytosol | 4.2.1.3 | HP15_RS10985 or HP15_RS17015 | -
citrate hydro-lyase (cis-aconitate-forming) | Citrate <=> H2O + cis-Aconitate | cytosol | 4.2.1.3, 4.2.1.4 | HP15_RS10985 or HP15_RS17015 | -
acetyl-CoA:oxaloacetate C-acetyltransferase (thioester-hydrolysing) | H2O + Acetyl-CoA + Oxaloacetate => CoA + H+ + Citrate | cytosol | 2.3.3.1, 2.3.3.16, 2.3.3.3 | HP15_RS07615 | -